One subsystem of AGORA2 Helicobacter pylori Hp P 25d, a genome-scale metabolic model of Helicobacter pylori Hp P 25d, version 2.01: 52 reactions and 29 genes.
Reactions are grouped by the subsystem they have in other AGORA2 strains.

- 2,3-cyclic UMP(1-) + H2O => 3-UMP(2-) + H+ in the cytoplasm. 2,3-Cyclic UMP 3-nucleotidohydrolase (EC 3.1.4.16), encoded by AYS40_RS01605 or WP_000733542.1.
- 2,3-Cyclic CMP + H2O => 3-cmp + H+ in the cytoplasm. 2,3-Cyclic CMP 3-nucleotidohydrolase (EC 3.1.4.16), encoded by WP_000733542.1 or AYS40_RS01605.
- 2,3-Cyclic AMP + H2O => 3-AMP(2-) + H+ in the cytoplasm. 2,3-Cyclic AMP 3-nucleotidohydrolase (EC 3.1.4.16), encoded by AYS40_RS01605 or WP_000733542.1.
- 2,3-Cyclic GMP + H2O => 3-GMP + H+ in the cytoplasm. 2,3-Cyclic GMP 3-nucleotidohydrolase (EC 3.1.4.16), encoded by AYS40_RS01605 or WP_000733542.1.
- AMP + ATP <=> 2 ADP in the cytoplasm. Adenylate Kinase (EC 2.7.4.3), encoded by 992112.3.1003_17.peg.
- AMP + triphosphate(5-) <=> ADP + Diphosphate in the cytoplasm. adenylate kinase (Inorganic triphosphate) (EC 2.7.4.3), encoded by WP_000811248.1 or AYS40_RS04870.
- AMP + GTP <=> ADP + GDP in the cytoplasm. Adentylate Kinase (GTP) (EC 2.7.4.10, 2.7.4.4), encoded by 992112.3.1003_17.peg.
- Adenosine + ATP => ADP + AMP + H+ in the cytoplasm. Adenosine Kinase (EC 2.7.1.20, 2.7.1.74), encoded by AYS40_RS05930 or WP_000601315.1.
- H2O + adenosine 3,5-bismonophosphate(4-) => AMP + phosphate in the cytoplasm. 3, 5-Bisphosphate Nucleotidase (EC 3.1.3.7, 3.1.3.97), no gene assigned.
- ATP + CMP <=> ADP + CDP in the cytoplasm. Cytidylate Kinase (CMP) (EC 2.7.4.14, 2.7.4.25), no gene assigned.
- AMP + CTP <=> ADP + CDP in the cytoplasm. adenylate kinase (CTP), encoded by 992112.3.1003_17.peg.
- ATP + CDP <=> ADP + CTP in the cytoplasm. Nucleoside-Diphosphate Kinase (ATP:CDP) (EC 2.7.4.6), encoded by AYS40_RS02165 or WP_000813765.1.
- CTP + H2O + H+ => Ammonium + UTP in the cytoplasm. dCTP deaminase (EC 3.5.4.13), encoded by WP_000523107.1 or AYS40_RS03915.
- ATP + Ammonium + UTP => ADP + CTP + 2 H+ + phosphate in the cytoplasm. CTP Synthase (NH3) (EC 6.3.4.2), encoded by AYS40_RS07415.
- ATP + UDP <=> ADP + UTP in the cytoplasm. Nucleoside-Diphosphate Kinase (ATP:UDP) (EC 2.7.4.6), encoded by 992112.3.454_16.peg.
- AMP + UTP <=> ADP + UDP in the cytoplasm. Uridine triphosphate:AMP phosphotransferase (EC 2.7.4.10), encoded by 992112.3.1003_17.peg.
- CDP + Reduced thioredoxin => dCDP + H2O + Oxidized thioredoxin in the cytoplasm. Ribonucleoside-Diphosphate Reductase (CDP) (EC 1.17.4.1), encoded by AYS40_RS03865 or AYS40_RS05185.
- AMP + dCTP <=> ADP + dCDP in the cytoplasm. adenylate kinase (dCTP), encoded by 992112.3.1003_17.peg.
- ATP + dCDP <=> ADP + dCTP in the cytoplasm. Nucleoside-Diphosphate Kinase (ATP:dCDP) (EC 2.7.4.6), encoded by AYS40_RS02165 or WP_000813765.1.
- dCTP + H2O + H+ => dUTP + Ammonium in the cytoplasm. dCTP deaminase (EC 3.5.4.13), encoded by WP_000523107.1 or AYS40_RS03915.
- AMP + dUTP <=> ADP + dUDP in the cytoplasm. adenylate kinase (dUTP), encoded by 992112.3.1003_17.peg.
- ATP + dUDP <=> ADP + dUTP in the cytoplasm. Nucleoside-Diphosphate Kinase (ATP:dUDP) (EC 2.7.4.6), encoded by AYS40_RS02165 or WP_000813765.1.
- ATP + dUMP <=> ADP + dUDP in the cytoplasm. ATP:dUMP Phosphotransferase (EC 3.2.1.18), encoded by WP_001058026.1 or AYS40_RS07520 or WP_000289032.1.
- ATP + dGMP <=> ADP + dGDP in the cytoplasm. Deoxyguanylate Kinase (dGMP:ATP) (EC 2.7.4.12, 2.7.4.13, 2.7.4.8), encoded by WP_001058026.1 or AYS40_RS07520 or WP_001058026.1 or AYS40_RS07520.
- AMP + dGTP <=> ADP + dGDP in the cytoplasm. adenylate kinase (dGTP), encoded by 992112.3.1003_17.peg.
- ATP + dGDP <=> ADP + dGTP in the cytoplasm. Nucleoside-Diphosphate Kinase (ATP:dGDP) (EC 2.7.4.6), encoded by AYS40_RS02165 or WP_000813765.1.
- Deoxyuridine + phosphate <=> 2-Deoxy-D-ribose 1-phosphate + uracil in the cytoplasm. Deoxyuridine Phosphorylase (EC 2.4.2.1, 2.4.2.2, 2.4.2.3, 2.4.2.4), encoded by AYS40_RS03170 or WP_000187739.1 or WP_000725462.1 or WP_000922971.1.
- ATP + GDP <=> ADP + GTP in the cytoplasm. Nucleoside-Diphosphate Kinase (ATP:GDP) (EC 2.7.4.6), encoded by AYS40_RS02165 or WP_000813765.1.
- ATP + dIDP <=> ADP + dITP(4-) in the cytoplasm. Nucleoside-Diphosphate Kinase (ATP:DIDP) (EC 2.7.4.6), encoded by WP_000813765.1.
- ATP + IDP(3-) <=> ADP + ITP(3-) in the cytoplasm. Nucleoside-Diphosphate Kinase (ATP:IDP) (EC 2.7.4.6), encoded by AYS40_RS02165 or WP_000813765.1.
- ATP + Nucleoside phosphate <=> ADP + Nucleoside diphosphate in the cytoplasm. ATP:nucleoside-phosphate phosphotransferase, encoded by WP_001058026.1 or AYS40_RS07520.
- H2O + Guanosine 3,5-bis(diphosphate) => GDP + Diphosphate in the cytoplasm. guanosine-3,5-bis(diphosphate) 3-diphosphatase (EC 3.1.7.2), encoded by AYS40_RS05645.
- Adenosine + phosphate <=> Adenine + alpha-D-Ribose 1-phosphate in the cytoplasm. Purine-Nucleoside Phosphorylase (Adenosine) (EC 2.4.2.1), encoded by AYS40_RS03170 or WP_000922971.1 or WP_000187739.1 or WP_000725462.1.
- phosphate + xanthosine <=> alpha-D-Ribose 1-phosphate + Xanthine in the cytoplasm. Purine-Nucleoside Phosphorylase (Xanthosine) (EC 2.4.2.-, 2.4.2.1), encoded by AYS40_RS03170 or WP_000922971.1 or WP_000187739.1 or WP_000725462.1.
- ADP + Reduced thioredoxin => dADP + H2O + Oxidized thioredoxin in the cytoplasm. Ribonucleoside-Diphosphate Reductase (ADP) (EC 1.17.4.1), encoded by AYS40_RS03865 or AYS40_RS05185.
- AMP + dATP <=> ADP + dADP in the cytoplasm. adenylate kinase (dATP), encoded by 992112.3.1003_17.peg.
- dATP + GMP <=> dADP + GDP in the cytoplasm. guanylate kinase (GMPdATP) (EC 2.7.4.8), encoded by WP_001058026.1 or AYS40_RS07520.
- ATP + dADP <=> ADP + dATP in the cytoplasm. Nucleoside-Diphosphate Kinase (ATP:dADP) (EC 2.7.4.6), encoded by AYS40_RS02165 or WP_000813765.1.
- ATP + dAMP(2-) <=> ADP + dADP in the cytoplasm. ATP:AMP Phosphotransferase Ec:2.7.4.11, encoded by WP_000811248.1 or AYS40_RS04870.
- GDP + Reduced thioredoxin => dGDP + H2O + Oxidized thioredoxin in the cytoplasm. Ribonucleoside-Diphosphate Reductase (GDP) (EC 1.17.4.1), encoded by AYS40_RS03865 or AYS40_RS05185.
- Reduced thioredoxin + UDP => dUDP + H2O + Oxidized thioredoxin in the cytoplasm. Ribonucleoside-Diphosphate Reductase (UDP) (EC 1.17.4.1), encoded by AYS40_RS03865 or AYS40_RS05185.
- ATP + H+ + sulfate => 5-adenylyl sulfate(2-) + Diphosphate in the cytoplasm. Sulfate Adenylyltransferase (EC 2.7.7.4), encoded by 992112.3.1209_11.peg.
- dUMP + 5,10-Methylenetetrahydrofolate => 7,8-Dihydrofolate + dTMP in the cytoplasm. Thymidylate Synthase (EC 2.1.1.45), no gene assigned.
- ATP + dTMP => ADP + dTDP in the cytoplasm. DTMP Kinase (EC 2.7.4.12, 2.7.4.13, 2.7.4.9), encoded by AYS40_RS00350 or WP_000289032.1.
- AMP + dTTP <=> ADP + dTDP in the cytoplasm. adenylate kinase (dTTP), encoded by 992112.3.1003_17.peg.
- ATP + dTDP <=> ADP + dTTP in the cytoplasm. Nucleoside-Diphosphate Kinase (ATP:dTDP) (EC 2.7.4.6), encoded by AYS40_RS02165 or WP_000813765.1.
- ATP + UMP <=> ADP + UDP in the cytoplasm. UMP Kinase (EC 2.7.4.14, 2.7.4.22, 2.7.4.4), encoded by AYS40_RS04870 or WP_000811248.1 or WP_001058026.1 or AYS40_RS07520.
- L-aspartate + GTP + IMP => N6-(1,2-Dicarboxyethyl)-AMP + GDP + 2 H+ + phosphate in the cytoplasm. Adenylosuccinate Synthase (EC 6.3.4.4), encoded by 992112.3.721.peg.
- ATP + GMP <=> ADP + GDP in the cytoplasm. Guanylate Kinase (GMP:ATP) (EC 2.7.4.8), encoded by WP_001058026.1 or AYS40_RS07520 or WP_001058026.1 or AYS40_RS07520.
- GMP + 2 H+ + NADPH => IMP + NADP+ + Ammonium in the cytoplasm. GMP Reductase (EC 1.7.1.7), encoded by 992112.3.1251.peg.
- H2O + IMP + NAD+ => H+ + NADH + Xanthosine 5-phosphate in the cytoplasm. IMP Dehydrogenase (EC 1.1.1.205), encoded by 992112.3.844_19.peg.
- ATP + L-glutamine + H2O + Xanthosine 5-phosphate => AMP + L-glutamate + GMP + 2 H+ + Diphosphate in the cytoplasm. GMP Synthase (EC 6.3.5.2), encoded by 992112.3.1227_17.peg.

Subsystem: Nucleotide interconversion